# Carbon fixation in photosynthetic organisms - Burkholderia mallei NCTC 10229
KEGG pathway bml00710
Organism: Burkholderia mallei NCTC 10229 (Prokaryotes > Bacteria > Betaproteobacteria > Burkholderia)
Projected from a reference pathway through KEGG orthologs, so not all of it need apply to this organism.
Class: Metabolism > Energy metabolism

CAM (Crassulacean acid metabolism), dark (module M00168, complete in this genome):
1. Phosphoenolpyruvate + CO2 => Oxaloacetate. Orthophosphate + Oxaloacetate <=> H2O + Phosphoenolpyruvate + CO2 (R00345, EC 4.1.1.31). Catalysed by phosphoenolpyruvate carboxylase: ppc (BMA10229_A2999).
2. Oxaloacetate => (S)-Malate. (S)-Malate + NAD+ <=> Oxaloacetate + NADH + H+ (R00342, EC 1.1.1.37). Catalysed by malate dehydrogenase: mdh (BMA10229_1826).

Reductive pentose phosphate cycle (Calvin cycle) (module M00165, partly present):
1. CO2 + D-Ribulose 1,5-bisphosphate => 3-Phospho-D-glycerate. Reaction R00024. No gene is listed for this step.
2. 3-Phospho-D-glycerate => 3-Phospho-D-glyceroyl phosphate. ATP + 3-Phospho-D-glycerate <=> ADP + 3-Phospho-D-glyceroyl phosphate (R01512, EC 2.7.2.3). Catalysed by phosphoglycerate kinase: pgk (BMA10229_A2425).
3. 3-Phospho-D-glyceroyl phosphate => D-Glyceraldehyde 3-phosphate. D-Glyceraldehyde 3-phosphate + Orthophosphate + NAD+ <=> 3-Phospho-D-glyceroyl phosphate + NADH + H+ (R01061, EC 1.2.1.12). Catalysed by glyceraldehyde 3-phosphate dehydrogenase (phosphorylating): gap (BMA10229_A1248).
4. D-Glyceraldehyde 3-phosphate <=> Glycerone phosphate (R01015, EC 5.3.1.1). Catalysed by triosephosphate isomerase (TIM): tpiA (BMA10229_A0740).
5. D-Glyceraldehyde 3-phosphate + Glycerone phosphate => D-Fructose 1,6-bisphosphate. D-Fructose 1,6-bisphosphate <=> Glycerone phosphate + D-Glyceraldehyde 3-phosphate (R01068, EC 4.1.2.13). Catalysed by fructose-bisphosphate aldolase, class II: cbbA (BMA10229_A2428).
6. D-Fructose 1,6-bisphosphate => D-Fructose 6-phosphate. D-Fructose 1,6-bisphosphate + H2O <=> D-Fructose 6-phosphate + Orthophosphate (R00762, EC 3.1.3.11). Catalysed by fructose-1,6-bisphosphatase I: fbp (BMA10229_A0990).
7. D-Fructose 6-phosphate + D-Glyceraldehyde 3-phosphate <=> D-Erythrose 4-phosphate + D-Xylulose 5-phosphate (R01067, EC 2.2.1.1). Catalysed by transketolase: tkt (BMA10229_A1249), BMA10229_A3183, BMA10229_A3184.
8. D-Erythrose 4-phosphate + Glycerone phosphate => Sedoheptulose 1,7-bisphosphate. Sedoheptulose 1,7-bisphosphate <=> Glycerone phosphate + D-Erythrose 4-phosphate (R01829, EC 4.1.2.13). Catalysed by fructose-bisphosphate aldolase, class II: cbbA.
9. From the product of step 7: D-Erythrose 4-phosphate + D-Fructose 6-phosphate => Sedoheptulose 7-phosphate + D-Glyceraldehyde 3-phosphate. Sedoheptulose 7-phosphate + D-Glyceraldehyde 3-phosphate <=> D-Erythrose 4-phosphate + D-Fructose 6-phosphate (R08575, EC 2.2.1.2). Catalysed by transaldolase: tal (BMA10229_A0852).
10. From the product of step 8: Sedoheptulose 1,7-bisphosphate => Sedoheptulose 7-phosphate. Reaction R01845. No gene is listed for this step.
11. Sedoheptulose 7-phosphate + D-Glyceraldehyde 3-phosphate <=> D-Ribose 5-phosphate + D-Xylulose 5-phosphate (R01641, EC 2.2.1.1). Catalysed by transketolase: tkt, BMA10229_A3183, BMA10229_A3184.
12. D-Ribose 5-phosphate <=> D-Ribulose 5-phosphate (R01056, EC 5.3.1.6). Catalysed by ribose 5-phosphate isomerase A: rpiA (BMA10229_A0149); ribose 5-phosphate isomerase B: rpiB (BMA10229_1103).
13. From the product of step 11: D-Xylulose 5-phosphate => D-Ribulose 5-phosphate. D-Ribulose 5-phosphate <=> D-Xylulose 5-phosphate (R01529, EC 5.1.3.1). Catalysed by ribulose-phosphate 3-epimerase: rpe (BMA10229_0938).
14. D-Ribulose 5-phosphate => D-Ribulose 1,5-bisphosphate. Reaction R01523. No gene is listed for this step.

Further reactions:
(S)-Malate <=> Pyruvate + CO2. (S)-Malate + NADP+ <=> Pyruvate + CO2 + NADPH + H+ (R00216, EC 1.1.1.40). Catalysed by malate dehydrogenase (oxaloacetate-decarboxylating)(NADP+): maeB1 (BMA10229_A1256), maeB-2 (BMA10229_A1969).

Modules complete in this genome:
CAM (Crassulacean acid metabolism), dark (M00168)
